A KEGG organism pathway
Organism: Acidihalobacter aeolianus (Prokaryotes > Bacteria > other Gammaproteobacteria > Acidihalobacter)
The steps and any description are KEGG's general ones. This genome's genes are matched to them by orthology.

Reaction sequence 1:
1) Sulfate => Adenylyl sulfate. ATP + Sulfate <=> Diphosphate + Adenylyl sulfate (R00529, EC 2.7.7.4). Catalysed by bifunctional enzyme CysN/CysC: BJI67_07015; sulfate adenylyltransferase subunit 2: BJI67_07010; sulfate adenylyltransferase: BJI67_00345, BJI67_08025.
2) Adenylyl sulfate => 3'-Phosphoadenylyl sulfate. ATP + Adenylyl sulfate <=> ADP + 3'-Phosphoadenylyl sulfate (R00509, EC 2.7.1.25). Catalysed by bifunctional enzyme CysN/CysC: BJI67_07015.
3) 3'-Phosphoadenylyl sulfate => Sulfite. Thioredoxin + 3'-Phosphoadenylyl sulfate <=> Thioredoxin disulfide + Sulfite + Adenosine 3',5'-bisphosphate (R02021, EC 1.8.4.8). Catalysed by phosphoadenosine phosphosulfate reductase: BJI67_00370.
4) Sulfite => Hydrogen sulfide. Hydrogen sulfide + 3 NADP+ + 3 H2O <=> Sulfite + 3 NADPH + 3 H+ (R00858, EC 1.8.1.2). Catalysed by sulfite reductase (NADPH) flavoprotein alpha-component: BJI67_00365; sulfite reductase (NADPH) hemoprotein beta-component: BJI67_00360.

Further reactions:
  Thiosulfate => Sulfate. Thiosulfate + 5 H2O + 8 Ferricytochrome c <=> 2 Sulfate + 8 Ferrocytochrome c + 10 H+ (R10151). Catalysed by L-cysteine S-thiosulfotransferase: BJI67_06055, BJI67_15200; L-cysteine S-thiosulfotransferase: BJI67_04040, BJI67_06050; S-sulfosulfanyl-L-cysteine sulfohydrolase: BJI67_12185; sulfur-oxidizing protein SoxY: BJI67_04035; sulfur-oxidizing protein SoxZ: BJI67_04030.

The pathway described above: Sulfur cycle - Acidihalobacter aeolianus
KEGG pathway aaeo01320
Class: Pathway map

Modules complete in this genome:
  Assimilatory sulfate reduction, sulfate => H2S (M00176)
  Sulfur oxidation, SOX system, thiosulfate => sulfate (M00595)
